One subsystem of Path2Models BMID000000142383, a genome-scale metabolic model of Halanaerobium praevalens (strain ATCC 33744 / DSM 2228 / GSL): 9 reactions and 13 genes.
The model assigns no subsystems; reactions are grouped by the KEGG pathway of their KEGG reaction, so a group may be only a fragment of its pathway. Arrows are two-way because the pipeline did not curate directions.

1. Acetyl-CoA:acetyl-CoA C-acetyltransferase, EC 2.3.1.16, 2.3.1.9
   CoA + acetoacetyl-CoA(4-) ⇌ 2 acetyl-CoA(4-)  (intracellular)
   Genes: Hprae_0115 or Hprae_1552

2. Acetyl-CoA:propanoate CoA-transferase, EC 2.8.3.1
   acetate + propionyl-CoA(4-) ⇌ acetyl-CoA(4-) + propionate  (intracellular)
   Genes: Hprae_0116

3. Acetoacetyl-CoA:acetate CoA-transferase, EC 2.8.3.8
   acetoacetate + acetyl-CoA(4-) ⇌ acetoacetyl-CoA(4-) + acetate  (intracellular)
   Genes: Hprae_1556

4. ATP:propanoate phosphotransferase, EC 2.7.2.1, 2.7.2.15
   ATP + propionate ⇌ propanoyl phosphate + ADP  (intracellular)
   Genes: Hprae_0079 or Hprae_0773

5. propanoyl-CoA:phosphate propanoyltransferase, EC 2.3.1.8, 2.3.1.n10
   CoA + propanoyl phosphate ⇌ propionyl-CoA(4-) + phosphate  (intracellular)
   Genes: Hprae_0772

6. propanoyl-CoA:formate C-propanoyltransferase, EC 2.3.1.54
   formate + propionyl-CoA(4-) ⇌ CoA + 2-oxobutanoate  (intracellular)
   Genes: Hprae_1193

7. 2-oxobutanoate:ferredoxin 2-oxidoreductase (CoA-propanoylating), EC 1.2.7.1, 1.2.7.2
   2 H(+) + CO(2) + 2 reduced ferredoxin + propionyl-CoA(4-) ⇌ CoA + 2-oxobutanoate + 2 oxidized ferredoxin  (intracellular)
   Genes: Hprae_0075 or Hprae_0076 or Hprae_0077 or Hprae_0078

8. 2-Hydroxybutyrate:NAD+ oxidoreductase, EC 1.1.1.27
   H(+) + NADH(2-) + 2-oxobutanoate ⇌ 2-hydroxybutyrate + NAD(+)  (intracellular)
   Genes: Hprae_1033

9. lactoyl-CoA:propanoate CoA-transferase, EC 2.8.3.1
   (S)-lactate + propionyl-CoA(4-) ⇌ lactoyl-CoA(4-) + propionate  (intracellular)
   Genes: Hprae_0116

Subsystem: Propanoate metabolism